Tyrosine, Tryptophan, and Phenylalanine Metabolism in Microbacterium humi DSM 21799
Subsystem of EMBL GEMs Microbacterium humi DSM 21799, a genome-scale metabolic model of Microbacterium humi DSM 21799. It holds 22 reactions and 22 genes.
The model file names no subsystems; reactions are grouped by the subsystem or pathway that their identifiers have in BiGG, VMH, KEGG or MetaCyc, so a group may be only a fragment of its pathway.

reaction | equation | compartment | EC | gene rule | PMID
3-deoxy-D-arabino-heptulosonate 7-phosphate synthetase | D-Erythrose 4-phosphate + H2O + Phosphoenolpyruvate -> 2-Dehydro-3-deoxy-D-arabino-heptonate 7-phosphate + Phosphate | cytosol | 2.5.1.54 | WP_091187971.1 | -
3-dehydroquinate synthase | 2-Dehydro-3-deoxy-D-arabino-heptonate 7-phosphate -> 3-Dehydroquinate + Phosphate | cytosol | 4.2.3.4 | WP_091186027.1 or WP_091187387.1 | -
3-dehydroquinate dehydratase, irreversible | 3-Dehydroquinate -> 3-Dehydroshikimate + H2O | cytosol | 4.2.1.10 | WP_091186029.1 | -
Shikimate dehydrogenase | 3-Dehydroshikimate + H+ + NADPH <-> NADP+ + Shikimate | cytosol | 1.1.1.282 | WP_091182579.1 or WP_091186019.1 | -
Shikimate kinase | ATP + Shikimate -> ADP + H+ + Shikimate 5-phosphate | cytosol | 2.7.1.71 | WP_091187387.1 | -
3-phosphoshikimate 1-carboxyvinyltransferase | Phosphoenolpyruvate + Shikimate 5-phosphate <-> 5-O-(1-Carboxyvinyl)-3-phosphoshikimate + Phosphate | cytosol | 2.5.1.19 | WP_091184542.1 | -
Chorismate synthase | 5-O-(1-Carboxyvinyl)-3-phosphoshikimate -> Chorismate + Phosphate | cytosol | 4.2.3.5 | WP_091186023.1 | -
Anthranilate synthase | Chorismate + L-Glutamine -> Anthranilate + L-Glutamate + H+ + Pyruvate | cytosol | 4.1.3.27 | WP_091186101.1 or WP_091187288.1 | -
Anthranilate phosphoribosyltransferase | Anthranilate + 5-Phospho-alpha-D-ribose 1-diphosphate -> Diphosphate + N-(5-Phospho-D-ribosyl)anthranilate | cytosol | 2.4.2.18 | WP_091186420.1 | -
Phosphoribosylanthranilate isomerase (irreversible) | N-(5-Phospho-D-ribosyl)anthranilate -> 1-(2-Carboxyphenylamino)-1-deoxy-D-ribulose 5-phosphate | cytosol | 5.3.1.24 | WP_091185186.1 | -
Indole-3-glycerol-phosphate synthase | 1-(2-Carboxyphenylamino)-1-deoxy-D-ribulose 5-phosphate + H+ -> C'-(3-Indolyl)-glycerol 3-phosphate + CO2 + H2O | cytosol | 4.1.1.48 | WP_091187395.1 | -
Tryptophan synthase (indoleglycerol phosphate) | C'-(3-Indolyl)-glycerol 3-phosphate + L-Serine -> Glyceraldehyde 3-phosphate + H2O + L-Tryptophan | cytosol | 4.2.1.20 | WP_091186112.1 and WP_091186115.1 | -
Tryptophan synthase (indoleglycerol phosphate) | C'-(3-Indolyl)-glycerol 3-phosphate -> Glyceraldehyde 3-phosphate + Indole | cytosol | 4.2.1.20 | WP_091186112.1 and WP_091186115.1 | -
Tryptophan synthase (indole) | Indole + L-Serine -> H2O + L-Tryptophan | cytosol | 4.2.1.20 | WP_091186112.1 and WP_091186115.1 | -
Phenylalanine transaminase | 2-Oxoglutarate + L-Phenylalanine <-> L-Glutamate + Phenylpyruvate | cytosol | 2.6.1.9 | WP_091179635.1 or WP_091181162.1 or WP_091182485.1 or WP_091187534.1 | -
Tyrosine transaminase | 2-Oxoglutarate + L-Tyrosine <-> 3-(4-Hydroxyphenyl)pyruvate + L-Glutamate | cytosol | 2.6.1.1, 2.6.1.5, 2.6.1.57 | WP_091179635.1 or WP_091182485.1 or WP_091187534.1 | -
Indolepyruvate ferredoxin oxidoreductase (phenylpyvurate) | CoA + Phenylpyruvate + Ferredoxin (oxidized form 4:2) <-> CO2 + H+ + Phenylacetyl-CoA + Ferredoxin (reduced form 4:2) | cytosol | - | - | -
Indolepyruvate ferredoxin oxidoreductase | CoA + Indolepyruvate + Ferredoxin (oxidized form 4:2) <-> CO2 + H+ + Ferredoxin (reduced form 4:2) + S-2-(indol-3-yl)acetyl-CoA | cytosol | - | - | -
Chorismate mutase | Chorismate -> Prephenate | cytosol | 5.4.99.5 | WP_091182911.1 | -
Prephenate dehydrogenase | NAD+ + Prephenate -> 3-(4-Hydroxyphenyl)pyruvate + CO2 + NADH | cytosol | 1.3.1.12 | WP_091182911.1 or WP_091185300.1 | -
Prephenate dehydratase | H+ + Prephenate -> CO2 + H2O + Phenylpyruvate | cytosol | 4.2.1.91 | WP_091179814.1 | -
Indole 3 pyruvate decarboxylase | H+ + Indolepyruvate <-> CO2 + Indole 3 acetaldehyde | cytosol | 4.1.1.74 | - | -

Genes: WP_091186420.1, WP_091186101.1, WP_091187288.1, WP_091182911.1, WP_091186023.1, WP_091187971.1, WP_091186027.1, WP_091187387.1, WP_091186029.1, WP_091187395.1, WP_091179635.1, WP_091181162.1, WP_091182485.1, WP_091187534.1, WP_091185300.1, WP_091179814.1, WP_091185186.1, WP_091184542.1, WP_091182579.1, WP_091186019.1, WP_091186112.1, WP_091186115.1